Retinol metabolism in Faecalibacterium prausnitzii
Subsystem of Faecalibacterium_prausnitzii_A2-165_SEED_model (Waschina/gapseqEval), a genome-scale metabolic model of Faecalibacterium prausnitzii. It holds 3 reactions and 1 gene.
The model file names no subsystems; reactions are grouped by the subsystem or pathway that their identifiers have in BiGG, VMH, KEGG or MetaCyc, so a group may be only a fragment of its pathway.

1. Palmitoyl-CoA:retinol O-acyltransferase (rxn01701_c0), EC 2.3.1.76
   Palmitoyl-CoA + Retinol <-> CoA + Retinol palmitate  (cytosol_0)
   Genes: fig|411483.3.peg.810

2. Acyl-CoA:retinol O-acyltransferase (rxn06160_c0), EC 2.3.1.76
   Retinol + Acyl-CoA <-> CoA + H+ + Retinyl ester  (cytosol_0)
   Genes: fig|411483.3.peg.810

3. Palmitoyl-CoA:retinol O-acyltransferase (rxn11892_c0), EC 2.3.1.76
   Palmitoyl-CoA + 11-cis-Retinol <-> CoA + 11-cis-Retinyl palmitate  (cytosol_0)
   Genes: fig|411483.3.peg.810